1624.699 (emmamglass/ProbioticsAndWomensHealth): Exchange and demand reactions
Organism: Ligilactobacillus salivarius
53 reactions.

Boundary reactions, extracellular, both ways: L-Phenylalanine; Na+; PAN; N2; Phosphate; Sulfate; L-Tyrosine; L-Tryptophan; Ca2+; L-Histidine; L-Leucine; Pyridoxol; Folate; Mn2+; Cl-; Riboflavin; Nicotinamide; L-Proline; Trithionate; L-Methionine; L-Glutamate; Citrulline; Mg; Tetrathionate; K+; Nitrate; BIOT; Deoxyadenosine; L-Valine; Thiamin; Co2+; Fe2+; Deoxyuridine; Menaquinol 8; Nitrite; H2O; H+; Sulfite; D-mannose-6-phosphate; methymenaquinol 7; L-Alanine; L-Arginine; L-Asparagine; L-Aspartate; L-Cysteine; L-Glutamine; Glycine; L-Isoleucine; L-Lysine; L-Serine; L-Threonine; D-Glucose.
Boundary reactions, cytosol, leaves the system: Biomass.